Reactions with no subsystem in an organism or community that the file does not name (part 57 of 106)
Subsystem of modelKMX_Inulinase (edkerk/pcSecYeastSpecies), a genome-scale metabolic model of an organism or community that the file does not name. It holds 17131 reactions and 738 genes.

12817. KLMA_30247 signal peptide recognition
   KLMA 30247 peptide → KLMA 30247 translocate 1  (cytoplasm)

12818. KLMA_30247 signal peptide recognition
   KLMA 30247 translocate 1 → KLMA 30247 translocate 2  (cytoplasm)

12819. Biding of KLMA_30247-SRPC-SRC to the translocator SEC61C SRCPC and SRC dissociation
   2 H2O + 2 GTP + KLMA 30247 translocate 2 → H+ + 2 phosphate + 2 GDP + KLMA 30247 translocate 3  (cytoplasm)

12820. Biding of KLMA_30247-SRPC-SRC to the translocator SEC61C alternative SRCPC and SRC dissociation
   2 H2O + 2 GTP + KLMA 30247 translocate 2 → H+ + 2 phosphate + 2 GDP + KLMA 30247 translocate 3  (cytoplasm)

12821. KLMA_30250 folding into c
   KLMA 30250 peptide → KLMA 30250 folding  (cytoplasm)

12822. KLMA_30250 Misfolding
   KLMA 30250 folding → KLMA 30250 misfolding  (cytoplasm)

12823. KLMA_30250 Misfolding
   KLMA 30250 misfolding → KLMA 30250 subunit  (cytoplasm)

12824. r_KLMA_30250_subunit_degradation
   799 ATP + 799 H2O + KLMA 30250 subunit → 799 H+ + 799 ADP + 799 phosphate + 46 L-glycine + 54 L-serine + 43 L-glutamate + 36 L-glutamine + 30 L-aspartate + 31 L-alanine + 26 L-asparagine + 28 L-arginine + 39 L-threonine + 6 L-cysteine + 3 L-tryptophan + 11 L-methionine + 70 L-leucine + 47 L-valine + 39 L-isoleucine + 35 L-lysine + 26 L-proline + 12 L-histidine + 21 L-phenylalanine + 13 L-tyrosine  (cytoplasm)

12825. KLMA_30254 folding into c
   KLMA 30254 peptide → KLMA 30254 folding  (cytoplasm)

12826. KLMA_30254 Misfolding
   KLMA 30254 folding → KLMA 30254 misfolding  (cytoplasm)

12827. KLMA_30254 Misfolding
   KLMA 30254 misfolding → KLMA 30254 subunit  (cytoplasm)

12828. r_KLMA_30254_subunit_degradation
   911 ATP + 911 H2O + KLMA 30254 subunit → 911 H+ + 911 ADP + 911 phosphate + 52 L-glycine + 68 L-serine + 45 L-glutamate + 29 L-glutamine + 65 L-aspartate + 76 L-alanine + 35 L-asparagine + 22 L-arginine + 42 L-threonine + L-cysteine + 6 L-tryptophan + 15 L-methionine + 46 L-leucine + 39 L-valine + 34 L-isoleucine + 39 L-lysine + 51 L-proline + 19 L-histidine + 13 L-phenylalanine + 5 L-tyrosine  (cytoplasm)

12829. KLMA_30267 signal peptide recognition
   KLMA 30267 peptide → KLMA 30267 translocate 1  (cytoplasm)

12830. KLMA_30267 signal peptide recognition
   KLMA 30267 translocate 1 → KLMA 30267 translocate 2  (cytoplasm)

12831. Biding of KLMA_30267-SRPC-SRC to the translocator SEC61C SRCPC and SRC dissociation
   2 H2O + 2 GTP + KLMA 30267 translocate 2 → H+ + 2 phosphate + 2 GDP + KLMA 30267 translocate 3  (cytoplasm)

12832. Biding of KLMA_30267-SRPC-SRC to the translocator SEC61C alternative SRCPC and SRC dissociation
   2 H2O + 2 GTP + KLMA 30267 translocate 2 → H+ + 2 phosphate + 2 GDP + KLMA 30267 translocate 3  (cytoplasm)

12833. KLMA_30269 signal peptide recognition
   KLMA 30269 peptide → KLMA 30269 translocate 1  (cytoplasm)

12834. KLMA_30269 signal peptide recognition
   KLMA 30269 translocate 1 → KLMA 30269 translocate 2  (cytoplasm)

12835. Biding of KLMA_30269-SRPC-SRC to the translocator SEC61C SRCPC and SRC dissociation
   2 H2O + 2 GTP + KLMA 30269 translocate 2 → H+ + 2 phosphate + 2 GDP + KLMA 30269 translocate 3  (cytoplasm)

12836. Biding of KLMA_30269-SRPC-SRC to the translocator SEC61C alternative SRCPC and SRC dissociation
   2 H2O + 2 GTP + KLMA 30269 translocate 2 → H+ + 2 phosphate + 2 GDP + KLMA 30269 translocate 3  (cytoplasm)

12837. KLMA_30274 signal peptide recognition
   KLMA 30274 peptide → KLMA 30274 translocate 1  (cytoplasm)

12838. KLMA_30274 signal peptide recognition
   KLMA 30274 translocate 1 → KLMA 30274 translocate 2  (cytoplasm)

12839. Biding of KLMA_30274-SRPC-SRC to the translocator SEC61C SRCPC and SRC dissociation
   2 H2O + 2 GTP + KLMA 30274 translocate 2 → H+ + 2 phosphate + 2 GDP + KLMA 30274 translocate 3  (cytoplasm)

12840. Biding of KLMA_30274-SRPC-SRC to the translocator SEC61C alternative SRCPC and SRC dissociation
   2 H2O + 2 GTP + KLMA 30274 translocate 2 → H+ + 2 phosphate + 2 GDP + KLMA 30274 translocate 3  (cytoplasm)

12841. KLMA_30275 folding into c
   KLMA 30275 peptide → KLMA 30275 folding  (cytoplasm)

12842. KLMA_30275 Misfolding
   KLMA 30275 folding → KLMA 30275 misfolding  (cytoplasm)

12843. KLMA_30275 Misfolding
   KLMA 30275 misfolding → KLMA 30275 subunit  (cytoplasm)

12844. r_KLMA_30275_subunit_degradation
   508 ATP + 508 H2O + KLMA 30275 subunit → 508 H+ + 508 ADP + 508 phosphate + 29 L-glycine + 24 L-serine + 22 L-glutamate + 10 L-glutamine + 25 L-aspartate + 31 L-alanine + 17 L-asparagine + 13 L-arginine + 26 L-threonine + 8 L-cysteine + 3 L-tryptophan + 12 L-methionine + 36 L-leucine + 22 L-valine + 26 L-isoleucine + 27 L-lysine + 17 L-proline + 16 L-histidine + 13 L-phenylalanine + 15 L-tyrosine  (cytoplasm)

12845. KLMA_30276 signal peptide recognition
   KLMA 30276 peptide → KLMA 30276 translocate 1  (cytoplasm)

12846. KLMA_30276 signal peptide recognition
   KLMA 30276 translocate 1 → KLMA 30276 translocate 2  (cytoplasm)

12847. Biding of KLMA_30276-SRPC-SRC to the translocator SEC61C SRCPC and SRC dissociation
   2 H2O + 2 GTP + KLMA 30276 translocate 2 → H+ + 2 phosphate + 2 GDP + KLMA 30276 translocate 3  (cytoplasm)

12848. Biding of KLMA_30276-SRPC-SRC to the translocator SEC61C alternative SRCPC and SRC dissociation
   2 H2O + 2 GTP + KLMA 30276 translocate 2 → H+ + 2 phosphate + 2 GDP + KLMA 30276 translocate 3  (cytoplasm)

12849. KLMA_30281 signal peptide recognition
   KLMA 30281 peptide → KLMA 30281 translocate 1  (cytoplasm)

12850. KLMA_30281 signal peptide recognition
   KLMA 30281 translocate 1 → KLMA 30281 translocate 2  (cytoplasm)

12851. Biding of KLMA_30281-SRPC-SRC to the translocator SEC61C SRCPC and SRC dissociation
   2 H2O + 2 GTP + KLMA 30281 translocate 2 → H+ + 2 phosphate + 2 GDP + KLMA 30281 translocate 3  (cytoplasm)

12852. Biding of KLMA_30281-SRPC-SRC to the translocator SEC61C alternative SRCPC and SRC dissociation
   2 H2O + 2 GTP + KLMA 30281 translocate 2 → H+ + 2 phosphate + 2 GDP + KLMA 30281 translocate 3  (cytoplasm)

12853. KLMA_30282 folding into c
   KLMA 30282 peptide → KLMA 30282 folding  (cytoplasm)

12854. KLMA_30282 Misfolding
   KLMA 30282 folding → KLMA 30282 misfolding  (cytoplasm)

12855. KLMA_30282 Misfolding
   KLMA 30282 misfolding → KLMA 30282 subunit  (cytoplasm)

12856. r_KLMA_30282_subunit_degradation
   668 ATP + 668 H2O + KLMA 30282 subunit → 668 H+ + 668 ADP + 668 phosphate + 25 L-glycine + 53 L-serine + 42 L-glutamate + 16 L-glutamine + 30 L-aspartate + 24 L-alanine + 27 L-asparagine + 24 L-arginine + 32 L-threonine + 8 L-cysteine + 4 L-tryptophan + 17 L-methionine + 45 L-leucine + 30 L-valine + 26 L-isoleucine + 39 L-lysine + 23 L-proline + 13 L-histidine + 21 L-phenylalanine + 16 L-tyrosine  (cytoplasm)

12857. KLMA_30295 folding into c
   KLMA 30295 peptide → KLMA 30295 folding  (cytoplasm)

12858. KLMA_30295 Misfolding
   KLMA 30295 folding → KLMA 30295 misfolding  (cytoplasm)

12859. KLMA_30295 Misfolding
   KLMA 30295 misfolding → KLMA 30295 subunit  (cytoplasm)

12860. r_KLMA_30295_subunit_degradation
   638 ATP + 638 H2O + KLMA 30295 subunit → 638 H+ + 638 ADP + 638 phosphate + 21 L-glycine + 35 L-serine + 38 L-glutamate + 16 L-glutamine + 26 L-aspartate + 23 L-alanine + 33 L-asparagine + 19 L-arginine + 28 L-threonine + 7 L-cysteine + 4 L-tryptophan + 14 L-methionine + 53 L-leucine + 25 L-valine + 35 L-isoleucine + 39 L-lysine + 23 L-proline + 13 L-histidine + 25 L-phenylalanine + 15 L-tyrosine  (cytoplasm)

12861. KLMA_30302 signal peptide recognition
   KLMA 30302 peptide → KLMA 30302 translocate 1  (cytoplasm)

12862. KLMA_30302 signal peptide recognition
   KLMA 30302 translocate 1 → KLMA 30302 translocate 2  (cytoplasm)

12863. Biding of KLMA_30302-SRPC-SRC to the translocator SEC61C SRCPC and SRC dissociation
   2 H2O + 2 GTP + KLMA 30302 translocate 2 → H+ + 2 phosphate + 2 GDP + KLMA 30302 translocate 3  (cytoplasm)

12864. Biding of KLMA_30302-SRPC-SRC to the translocator SEC61C alternative SRCPC and SRC dissociation
   2 H2O + 2 GTP + KLMA 30302 translocate 2 → H+ + 2 phosphate + 2 GDP + KLMA 30302 translocate 3  (cytoplasm)

12865. KLMA_30305 signal peptide recognition
   KLMA 30305 peptide → KLMA 30305 translocate 1  (cytoplasm)

12866. KLMA_30305 signal peptide recognition
   KLMA 30305 translocate 1 → KLMA 30305 translocate 2  (cytoplasm)

12867. Biding of KLMA_30305-SRPC-SRC to the translocator SEC61C SRCPC and SRC dissociation
   2 H2O + 2 GTP + KLMA 30305 translocate 2 → H+ + 2 phosphate + 2 GDP + KLMA 30305 translocate 3  (cytoplasm)

12868. Biding of KLMA_30305-SRPC-SRC to the translocator SEC61C alternative SRCPC and SRC dissociation
   2 H2O + 2 GTP + KLMA 30305 translocate 2 → H+ + 2 phosphate + 2 GDP + KLMA 30305 translocate 3  (cytoplasm)

12869. KLMA_30310_Post_translation_PSTA_sec_RAC_complex
   KLMA 30310 peptide → KLMA 30310 translocate 1  (cytoplasm)

12870. KLMA_30310_Post_translation_PSTA_sec_Ssa1_Ydj1_Snl1_complex
   ATP + H2O + KLMA 30310 translocate 1 → H+ + ADP + phosphate + KLMA 30310 translocate 2  (cytoplasm)

12871. KLMA_30310_Post_translation_PSTA_sec_SEC61SEC63C_complex
   KLMA 30310 translocate 2 → KLMA 30310 translocate 3  (cytoplasm)

12872. KLMA_30314 folding into c
   KLMA 30314 peptide → KLMA 30314 folding  (cytoplasm)

12873. KLMA_30314 Misfolding
   KLMA 30314 folding → KLMA 30314 misfolding  (cytoplasm)

12874. KLMA_30314 Misfolding
   KLMA 30314 misfolding → KLMA 30314 subunit  (cytoplasm)

12875. r_KLMA_30314_subunit_degradation
   2479 ATP + 2479 H2O + KLMA 30314 subunit → 2479 H+ + 2479 ADP + 2479 phosphate + 66 L-glycine + 186 L-serine + 116 L-glutamate + 58 L-glutamine + 100 L-aspartate + 103 L-alanine + 102 L-asparagine + 84 L-arginine + 104 L-threonine + 25 L-cysteine + 15 L-tryptophan + 45 L-methionine + 224 L-leucine + 117 L-valine + 140 L-isoleucine + 138 L-lysine + 62 L-proline + 51 L-histidine + 103 L-phenylalanine + 69 L-tyrosine  (cytoplasm)

12876. KLMA_30327_Post_translation_PSTA_sec_RAC_complex
   KLMA 30327 peptide → KLMA 30327 translocate 1  (cytoplasm)

12877. KLMA_30327_Post_translation_PSTA_sec_Ssa1_Ydj1_Snl1_complex
   ATP + H2O + KLMA 30327 translocate 1 → H+ + ADP + phosphate + KLMA 30327 translocate 2  (cytoplasm)

12878. KLMA_30327_Post_translation_PSTA_sec_SEC61SEC63C_complex
   KLMA 30327 translocate 2 → KLMA 30327 translocate 3  (cytoplasm)

12879. KLMA_30341 folding into c
   KLMA 30341 peptide → KLMA 30341 folding  (cytoplasm)

12880. KLMA_30341 Misfolding
   KLMA 30341 folding → KLMA 30341 misfolding  (cytoplasm)

12881. KLMA_30341 Misfolding
   KLMA 30341 misfolding → KLMA 30341 subunit  (cytoplasm)

12882. r_KLMA_30341_subunit_degradation
   950 ATP + 950 H2O + KLMA 30341 subunit → 950 H+ + 950 ADP + 950 phosphate + 42 L-glycine + 46 L-serine + 52 L-glutamate + 18 L-glutamine + 32 L-aspartate + 44 L-alanine + 32 L-asparagine + 28 L-arginine + 46 L-threonine + 17 L-cysteine + 19 L-tryptophan + 16 L-methionine + 67 L-leucine + 47 L-valine + 40 L-isoleucine + 50 L-lysine + 36 L-proline + 20 L-histidine + 37 L-phenylalanine + 43 L-tyrosine  (cytoplasm)

12883. KLMA_30348_Post_translation_PSTA_sec_RAC_complex
   KLMA 30348 peptide → KLMA 30348 translocate 1  (cytoplasm)

12884. KLMA_30348_Post_translation_PSTA_sec_Ssa1_Ydj1_Snl1_complex
   ATP + H2O + KLMA 30348 translocate 1 → H+ + ADP + phosphate + KLMA 30348 translocate 2  (cytoplasm)

12885. KLMA_30348_Post_translation_PSTA_sec_SEC61SEC63C_complex
   KLMA 30348 translocate 2 → KLMA 30348 translocate 3  (cytoplasm)

12886. KLMA_30349 signal peptide recognition
   KLMA 30349 peptide → KLMA 30349 translocate 1  (cytoplasm)

12887. KLMA_30349 signal peptide recognition
   KLMA 30349 translocate 1 → KLMA 30349 translocate 2  (cytoplasm)

12888. Biding of KLMA_30349-SRPC-SRC to the translocator SEC61C SRCPC and SRC dissociation
   2 H2O + 2 GTP + KLMA 30349 translocate 2 → H+ + 2 phosphate + 2 GDP + KLMA 30349 translocate 3  (cytoplasm)

12889. Biding of KLMA_30349-SRPC-SRC to the translocator SEC61C alternative SRCPC and SRC dissociation
   2 H2O + 2 GTP + KLMA 30349 translocate 2 → H+ + 2 phosphate + 2 GDP + KLMA 30349 translocate 3  (cytoplasm)

12890. KLMA_30352_Post_translation_PSTA_sec_RAC_complex
   KLMA 30352 peptide → KLMA 30352 translocate 1  (cytoplasm)

12891. KLMA_30352_Post_translation_PSTA_sec_Ssa1_Ydj1_Snl1_complex
   ATP + H2O + KLMA 30352 translocate 1 → H+ + ADP + phosphate + KLMA 30352 translocate 2  (cytoplasm)

12892. KLMA_30352_Post_translation_PSTA_sec_SEC61SEC63C_complex
   KLMA 30352 translocate 2 → KLMA 30352 translocate 3  (cytoplasm)

12893. KLMA_30357 signal peptide recognition
   KLMA 30357 peptide → KLMA 30357 translocate 1  (cytoplasm)

12894. KLMA_30357 signal peptide recognition
   KLMA 30357 translocate 1 → KLMA 30357 translocate 2  (cytoplasm)

12895. Biding of KLMA_30357-SRPC-SRC to the translocator SEC61C SRCPC and SRC dissociation
   2 H2O + 2 GTP + KLMA 30357 translocate 2 → H+ + 2 phosphate + 2 GDP + KLMA 30357 translocate 3  (cytoplasm)

12896. Biding of KLMA_30357-SRPC-SRC to the translocator SEC61C alternative SRCPC and SRC dissociation
   2 H2O + 2 GTP + KLMA 30357 translocate 2 → H+ + 2 phosphate + 2 GDP + KLMA 30357 translocate 3  (cytoplasm)

12897. KLMA_30365 folding into c
   KLMA 30365 peptide → KLMA 30365 folding  (cytoplasm)

12898. KLMA_30365 Misfolding
   KLMA 30365 folding → KLMA 30365 misfolding  (cytoplasm)

12899. KLMA_30365 Misfolding
   KLMA 30365 misfolding → KLMA 30365 subunit  (cytoplasm)

12900. r_KLMA_30365_subunit_degradation
   445 ATP + 445 H2O + KLMA 30365 subunit → 445 H+ + 445 ADP + 445 phosphate + 26 L-glycine + 24 L-serine + 26 L-glutamate + 8 L-glutamine + 24 L-aspartate + 25 L-alanine + 13 L-asparagine + 14 L-arginine + 12 L-threonine + 2 L-cysteine + 2 L-tryptophan + 5 L-methionine + 31 L-leucine + 23 L-valine + 25 L-isoleucine + 30 L-lysine + 19 L-proline + 4 L-histidine + 17 L-phenylalanine + 14 L-tyrosine  (cytoplasm)

12901. KLMA_30370 folding into c
   KLMA 30370 peptide → KLMA 30370 folding  (cytoplasm)

12902. KLMA_30370 Misfolding
   KLMA 30370 folding → KLMA 30370 misfolding  (cytoplasm)

12903. KLMA_30370 Misfolding
   KLMA 30370 misfolding → KLMA 30370 subunit  (cytoplasm)

12904. r_KLMA_30370_subunit_degradation
   911 ATP + 911 H2O + KLMA 30370 subunit → 911 H+ + 911 ADP + 911 phosphate + 43 L-glycine + 31 L-serine + 46 L-glutamate + 20 L-glutamine + 52 L-aspartate + 50 L-alanine + 39 L-asparagine + 44 L-arginine + 33 L-threonine + 6 L-cysteine + 9 L-tryptophan + 22 L-methionine + 62 L-leucine + 49 L-valine + 39 L-isoleucine + 42 L-lysine + 31 L-proline + 19 L-histidine + 35 L-phenylalanine + 30 L-tyrosine  (cytoplasm)

12905. KLMA_30378 signal peptide recognition
   KLMA 30378 peptide → KLMA 30378 translocate 1  (cytoplasm)

12906. KLMA_30378 signal peptide recognition
   KLMA 30378 translocate 1 → KLMA 30378 translocate 2  (cytoplasm)

12907. Biding of KLMA_30378-SRPC-SRC to the translocator SEC61C SRCPC and SRC dissociation
   2 H2O + 2 GTP + KLMA 30378 translocate 2 → H+ + 2 phosphate + 2 GDP + KLMA 30378 translocate 3  (cytoplasm)

12908. Biding of KLMA_30378-SRPC-SRC to the translocator SEC61C alternative SRCPC and SRC dissociation
   2 H2O + 2 GTP + KLMA 30378 translocate 2 → H+ + 2 phosphate + 2 GDP + KLMA 30378 translocate 3  (cytoplasm)

12909. KLMA_30398 folding into c
   KLMA 30398 peptide → KLMA 30398 folding  (cytoplasm)

12910. KLMA_30398 Misfolding
   KLMA 30398 folding → KLMA 30398 misfolding  (cytoplasm)

12911. KLMA_30398 Misfolding
   KLMA 30398 misfolding → KLMA 30398 subunit  (cytoplasm)

12912. r_KLMA_30398_subunit_degradation
   322 ATP + 322 H2O + KLMA 30398 subunit → 322 H+ + 322 ADP + 322 phosphate + 14 L-glycine + 17 L-serine + 16 L-glutamate + 4 L-glutamine + 22 L-aspartate + 21 L-alanine + 8 L-asparagine + 9 L-arginine + 23 L-threonine + 3 L-cysteine + 5 L-tryptophan + 3 L-methionine + 24 L-leucine + 25 L-valine + 9 L-isoleucine + 17 L-lysine + 11 L-proline + 4 L-histidine + 6 L-phenylalanine + 8 L-tyrosine  (cytoplasm)

12913. KLMA_30403 folding into c
   KLMA 30403 peptide → KLMA 30403 folding  (cytoplasm)

12914. KLMA_30403 Misfolding
   KLMA 30403 folding → KLMA 30403 misfolding  (cytoplasm)

12915. KLMA_30403 Misfolding
   KLMA 30403 misfolding → KLMA 30403 subunit  (cytoplasm)

12916. r_KLMA_30403_subunit_degradation
   1121 ATP + 1121 H2O + KLMA 30403 subunit → 1121 H+ + 1121 ADP + 1121 phosphate + 42 L-glycine + 61 L-serine + 61 L-glutamate + 27 L-glutamine + 64 L-aspartate + 66 L-alanine + 41 L-asparagine + 28 L-arginine + 65 L-threonine + 5 L-cysteine + 21 L-tryptophan + 20 L-methionine + 78 L-leucine + 59 L-valine + 38 L-isoleucine + 70 L-lysine + 30 L-proline + 15 L-histidine + 44 L-phenylalanine + 29 L-tyrosine  (cytoplasm)

12917. KLMA_30405 folding into c
   KLMA 30405 peptide → KLMA 30405 folding  (cytoplasm)

12918. KLMA_30405 Misfolding
   KLMA 30405 folding → KLMA 30405 misfolding  (cytoplasm)

12919. KLMA_30405 Misfolding
   KLMA 30405 misfolding → KLMA 30405 subunit  (cytoplasm)

12920. r_KLMA_30405_subunit_degradation
   322 ATP + 322 H2O + KLMA 30405 subunit → 322 H+ + 322 ADP + 322 phosphate + 13 L-glycine + 19 L-serine + 16 L-glutamate + 6 L-glutamine + 20 L-aspartate + 13 L-alanine + 14 L-asparagine + 10 L-arginine + 9 L-threonine + 4 L-cysteine + 3 L-tryptophan + 8 L-methionine + 17 L-leucine + 17 L-valine + 22 L-isoleucine + 25 L-lysine + 7 L-proline + 5 L-histidine + 12 L-phenylalanine + 9 L-tyrosine  (cytoplasm)

12921. KLMA_30412 signal peptide recognition
   KLMA 30412 peptide → KLMA 30412 translocate 1  (cytoplasm)

12922. KLMA_30412 signal peptide recognition
   KLMA 30412 translocate 1 → KLMA 30412 translocate 2  (cytoplasm)

12923. Biding of KLMA_30412-SRPC-SRC to the translocator SEC61C SRCPC and SRC dissociation
   2 H2O + 2 GTP + KLMA 30412 translocate 2 → H+ + 2 phosphate + 2 GDP + KLMA 30412 translocate 3  (cytoplasm)

12924. Biding of KLMA_30412-SRPC-SRC to the translocator SEC61C alternative SRCPC and SRC dissociation
   2 H2O + 2 GTP + KLMA 30412 translocate 2 → H+ + 2 phosphate + 2 GDP + KLMA 30412 translocate 3  (cytoplasm)

12925. KLMA_30418_Post_translation_PSTA_sec_RAC_complex
   KLMA 30418 peptide → KLMA 30418 translocate 1  (cytoplasm)

12926. KLMA_30418_Post_translation_PSTA_sec_Ssa1_Ydj1_Snl1_complex
   ATP + H2O + KLMA 30418 translocate 1 → H+ + ADP + phosphate + KLMA 30418 translocate 2  (cytoplasm)

12927. KLMA_30418_Post_translation_PSTA_sec_SEC61SEC63C_complex
   KLMA 30418 translocate 2 → KLMA 30418 translocate 3  (cytoplasm)

12928. KLMA_30421_Post_translation_PSTA_sec_RAC_complex
   KLMA 30421 peptide → KLMA 30421 translocate 1  (cytoplasm)

12929. KLMA_30421_Post_translation_PSTA_sec_Ssa1_Ydj1_Snl1_complex
   ATP + H2O + KLMA 30421 translocate 1 → H+ + ADP + phosphate + KLMA 30421 translocate 2  (cytoplasm)

12930. KLMA_30421_Post_translation_PSTA_sec_SEC61SEC63C_complex
   KLMA 30421 translocate 2 → KLMA 30421 translocate 3  (cytoplasm)

12931. KLMA_30426_Post_translation_PSTA_sec_RAC_complex
   KLMA 30426 peptide → KLMA 30426 translocate 1  (cytoplasm)

12932. KLMA_30426_Post_translation_PSTA_sec_Ssa1_Ydj1_Snl1_complex
   ATP + H2O + KLMA 30426 translocate 1 → H+ + ADP + phosphate + KLMA 30426 translocate 2  (cytoplasm)

12933. KLMA_30426_Post_translation_PSTA_sec_SEC61SEC63C_complex
   KLMA 30426 translocate 2 → KLMA 30426 translocate 3  (cytoplasm)

12934. KLMA_30430 signal peptide recognition
   KLMA 30430 peptide → KLMA 30430 translocate 1  (cytoplasm)

12935. KLMA_30430 signal peptide recognition
   KLMA 30430 translocate 1 → KLMA 30430 translocate 2  (cytoplasm)

12936. Biding of KLMA_30430-SRPC-SRC to the translocator SEC61C SRCPC and SRC dissociation
   2 H2O + 2 GTP + KLMA 30430 translocate 2 → H+ + 2 phosphate + 2 GDP + KLMA 30430 translocate 3  (cytoplasm)

12937. Biding of KLMA_30430-SRPC-SRC to the translocator SEC61C alternative SRCPC and SRC dissociation
   2 H2O + 2 GTP + KLMA 30430 translocate 2 → H+ + 2 phosphate + 2 GDP + KLMA 30430 translocate 3  (cytoplasm)

12938. KLMA_30435 folding into c
   KLMA 30435 peptide → KLMA 30435 folding  (cytoplasm)

12939. KLMA_30435 Misfolding
   KLMA 30435 folding → KLMA 30435 misfolding  (cytoplasm)

12940. KLMA_30435 Misfolding
   KLMA 30435 misfolding → KLMA 30435 subunit  (cytoplasm)

12941. r_KLMA_30435_subunit_degradation
   552 ATP + 552 H2O + KLMA 30435 subunit → 552 H+ + 552 ADP + 552 phosphate + 33 L-glycine + 35 L-serine + 23 L-glutamate + 15 L-glutamine + 32 L-aspartate + 30 L-alanine + 19 L-asparagine + 18 L-arginine + 22 L-threonine + 4 L-cysteine + 3 L-tryptophan + 9 L-methionine + 47 L-leucine + 34 L-valine + 33 L-isoleucine + 27 L-lysine + 15 L-proline + 10 L-histidine + 8 L-phenylalanine + 9 L-tyrosine  (cytoplasm)

12942. KLMA_30449 folding into c
   KLMA 30449 peptide → KLMA 30449 folding  (cytoplasm)

12943. KLMA_30449 Misfolding
   KLMA 30449 folding → KLMA 30449 misfolding  (cytoplasm)

12944. KLMA_30449 Misfolding
   KLMA 30449 misfolding → KLMA 30449 subunit  (cytoplasm)

12945. r_KLMA_30449_subunit_degradation
   388 ATP + 388 H2O + KLMA 30449 subunit → 388 H+ + 388 ADP + 388 phosphate + 19 L-glycine + 24 L-serine + 20 L-glutamate + 9 L-glutamine + 22 L-aspartate + 13 L-alanine + 14 L-asparagine + 12 L-arginine + 21 L-threonine + 2 L-cysteine + 4 L-tryptophan + 7 L-methionine + 32 L-leucine + 19 L-valine + 14 L-isoleucine + 23 L-lysine + 18 L-proline + 4 L-histidine + 13 L-phenylalanine + 10 L-tyrosine  (cytoplasm)

12946. KLMA_30450 folding into c
   KLMA 30450 peptide → KLMA 30450 folding  (cytoplasm)

12947. KLMA_30450 Misfolding
   KLMA 30450 folding → KLMA 30450 misfolding  (cytoplasm)

12948. KLMA_30450 Misfolding
   KLMA 30450 misfolding → KLMA 30450 subunit  (cytoplasm)

12949. r_KLMA_30450_subunit_degradation
   484 ATP + 484 H2O + KLMA 30450 subunit → 484 H+ + 484 ADP + 484 phosphate + 11 L-glycine + 29 L-serine + 38 L-glutamate + 15 L-glutamine + 17 L-aspartate + 19 L-alanine + 18 L-asparagine + 19 L-arginine + 10 L-threonine + 14 L-cysteine + 9 L-tryptophan + 11 L-methionine + 32 L-leucine + 24 L-valine + 25 L-isoleucine + 31 L-lysine + 7 L-proline + 10 L-histidine + 18 L-phenylalanine + 17 L-tyrosine  (cytoplasm)

12950. KLMA_30456 signal peptide recognition
   KLMA 30456 peptide → KLMA 30456 translocate 1  (cytoplasm)

12951. KLMA_30456 signal peptide recognition
   KLMA 30456 translocate 1 → KLMA 30456 translocate 2  (cytoplasm)

12952. Biding of KLMA_30456-SRPC-SRC to the translocator SEC61C SRCPC and SRC dissociation
   2 H2O + 2 GTP + KLMA 30456 translocate 2 → H+ + 2 phosphate + 2 GDP + KLMA 30456 translocate 3  (cytoplasm)

12953. Biding of KLMA_30456-SRPC-SRC to the translocator SEC61C alternative SRCPC and SRC dissociation
   2 H2O + 2 GTP + KLMA 30456 translocate 2 → H+ + 2 phosphate + 2 GDP + KLMA 30456 translocate 3  (cytoplasm)

12954. KLMA_30461_Post_translation_PSTA_sec_RAC_complex
   KLMA 30461 peptide → KLMA 30461 translocate 1  (cytoplasm)

12955. KLMA_30461_Post_translation_PSTA_sec_Ssa1_Ydj1_Snl1_complex
   ATP + H2O + KLMA 30461 translocate 1 → H+ + ADP + phosphate + KLMA 30461 translocate 2  (cytoplasm)

12956. KLMA_30461_Post_translation_PSTA_sec_SEC61SEC63C_complex
   KLMA 30461 translocate 2 → KLMA 30461 translocate 3  (cytoplasm)

12957. KLMA_30468_Post_translation_PSTA_sec_RAC_complex
   KLMA 30468 peptide → KLMA 30468 translocate 1  (cytoplasm)

12958. KLMA_30468_Post_translation_PSTA_sec_Ssa1_Ydj1_Snl1_complex
   ATP + H2O + KLMA 30468 translocate 1 → H+ + ADP + phosphate + KLMA 30468 translocate 2  (cytoplasm)

12959. KLMA_30468_Post_translation_PSTA_sec_SEC61SEC63C_complex
   KLMA 30468 translocate 2 → KLMA 30468 translocate 3  (cytoplasm)

12960. KLMA_30477 folding into c
   KLMA 30477 peptide → KLMA 30477 folding  (cytoplasm)

12961. KLMA_30477 Misfolding
   KLMA 30477 folding → KLMA 30477 misfolding  (cytoplasm)

12962. KLMA_30477 Misfolding
   KLMA 30477 misfolding → KLMA 30477 subunit  (cytoplasm)

12963. r_KLMA_30477_subunit_degradation
   611 ATP + 611 H2O + KLMA 30477 subunit → 611 H+ + 611 ADP + 611 phosphate + 31 L-glycine + 39 L-serine + 26 L-glutamate + 22 L-glutamine + 20 L-aspartate + 42 L-alanine + 35 L-asparagine + 10 L-arginine + 28 L-threonine + 4 L-cysteine + 3 L-tryptophan + 9 L-methionine + 46 L-leucine + 35 L-valine + 39 L-isoleucine + 28 L-lysine + 17 L-proline + 10 L-histidine + 15 L-phenylalanine + 12 L-tyrosine  (cytoplasm)

12964. KLMA_30480_Post_translation_PSTA_sec_RAC_complex
   KLMA 30480 peptide → KLMA 30480 translocate 1  (cytoplasm)

12965. KLMA_30480_Post_translation_PSTA_sec_Ssa1_Ydj1_Snl1_complex
   ATP + H2O + KLMA 30480 translocate 1 → H+ + ADP + phosphate + KLMA 30480 translocate 2  (cytoplasm)

12966. KLMA_30480_Post_translation_PSTA_sec_SEC61SEC63C_complex
   KLMA 30480 translocate 2 → KLMA 30480 translocate 3  (cytoplasm)

12967. KLMA_30485_Post_translation_PSTB_sec_Sgt2_Get4_Get5_complex
   KLMA 30485 peptide → KLMA 30485 translocate 1  (cytoplasm)

12968. KLMA_30485_Post_translation_PSTB_sec_Get3_complex
   ATP + H2O + KLMA 30485 translocate 1 → H+ + ADP + phosphate + KLMA 30485 translocate 2  (cytoplasm)

12969. KLMA_30491 folding into c
   KLMA 30491 peptide → KLMA 30491 folding  (cytoplasm)

12970. KLMA_30491 Misfolding
   KLMA 30491 folding → KLMA 30491 misfolding  (cytoplasm)

12971. KLMA_30491 Misfolding
   KLMA 30491 misfolding → KLMA 30491 subunit  (cytoplasm)

12972. r_KLMA_30491_subunit_degradation
   663 ATP + 663 H2O + KLMA 30491 subunit → 663 H+ + 663 ADP + 663 phosphate + 26 L-glycine + 41 L-serine + 33 L-glutamate + 14 L-glutamine + 39 L-aspartate + 39 L-alanine + 26 L-asparagine + 15 L-arginine + 28 L-threonine + L-cysteine + 4 L-tryptophan + 7 L-methionine + 42 L-leucine + 38 L-valine + 36 L-isoleucine + 48 L-lysine + 17 L-proline + 9 L-histidine + 27 L-phenylalanine + 21 L-tyrosine  (cytoplasm)

12973. KLMA_30497_Post_translation_PSTA_sec_RAC_complex
   KLMA 30497 peptide → KLMA 30497 translocate 1  (cytoplasm)

12974. KLMA_30497_Post_translation_PSTA_sec_Ssa1_Ydj1_Snl1_complex
   ATP + H2O + KLMA 30497 translocate 1 → H+ + ADP + phosphate + KLMA 30497 translocate 2  (cytoplasm)

12975. KLMA_30497_Post_translation_PSTA_sec_SEC61SEC63C_complex
   KLMA 30497 translocate 2 → KLMA 30497 translocate 3  (cytoplasm)

12976. KLMA_30504 folding into c
   KLMA 30504 peptide → KLMA 30504 folding  (cytoplasm)

12977. KLMA_30504 Misfolding
   KLMA 30504 folding → KLMA 30504 misfolding  (cytoplasm)

12978. KLMA_30504 Misfolding
   KLMA 30504 misfolding → KLMA 30504 subunit  (cytoplasm)

12979. r_KLMA_30504_subunit_degradation
   392 ATP + 392 H2O + KLMA 30504 subunit → 392 H+ + 392 ADP + 392 phosphate + 18 L-glycine + 20 L-serine + 14 L-glutamate + 9 L-glutamine + 26 L-aspartate + 14 L-alanine + 12 L-asparagine + 10 L-arginine + 16 L-threonine + 6 L-cysteine + 3 L-tryptophan + 6 L-methionine + 38 L-leucine + 27 L-valine + 15 L-isoleucine + 23 L-lysine + 12 L-proline + 5 L-histidine + 17 L-phenylalanine + 12 L-tyrosine  (cytoplasm)

12980. KLMA_30505 signal peptide recognition
   KLMA 30505 peptide → KLMA 30505 translocate 1  (cytoplasm)

12981. KLMA_30505 signal peptide recognition
   KLMA 30505 translocate 1 → KLMA 30505 translocate 2  (cytoplasm)

12982. Biding of KLMA_30505-SRPC-SRC to the translocator SEC61C SRCPC and SRC dissociation
   2 H2O + 2 GTP + KLMA 30505 translocate 2 → H+ + 2 phosphate + 2 GDP + KLMA 30505 translocate 3  (cytoplasm)

12983. Biding of KLMA_30505-SRPC-SRC to the translocator SEC61C alternative SRCPC and SRC dissociation
   2 H2O + 2 GTP + KLMA 30505 translocate 2 → H+ + 2 phosphate + 2 GDP + KLMA 30505 translocate 3  (cytoplasm)

12984. KLMA_30509_Post_translation_PSTA_sec_RAC_complex
   KLMA 30509 peptide → KLMA 30509 translocate 1  (cytoplasm)

12985. KLMA_30509_Post_translation_PSTA_sec_Ssa1_Ydj1_Snl1_complex
   ATP + H2O + KLMA 30509 translocate 1 → H+ + ADP + phosphate + KLMA 30509 translocate 2  (cytoplasm)

12986. KLMA_30509_Post_translation_PSTA_sec_SEC61SEC63C_complex
   KLMA 30509 translocate 2 → KLMA 30509 translocate 3  (cytoplasm)

12987. KLMA_30523 folding into c
   KLMA 30523 peptide → KLMA 30523 folding  (cytoplasm)

12988. KLMA_30523 Misfolding
   KLMA 30523 folding → KLMA 30523 misfolding  (cytoplasm)

12989. KLMA_30523 Misfolding
   KLMA 30523 misfolding → KLMA 30523 subunit  (cytoplasm)

12990. r_KLMA_30523_subunit_degradation
   243 ATP + 243 H2O + KLMA 30523 subunit → 243 H+ + 243 ADP + 243 phosphate + 13 L-glycine + 9 L-serine + 11 L-glutamate + 7 L-glutamine + 13 L-aspartate + 8 L-alanine + 9 L-asparagine + 7 L-arginine + 14 L-threonine + 2 L-cysteine + 2 L-tryptophan + 4 L-methionine + 15 L-leucine + 11 L-valine + 16 L-isoleucine + 11 L-lysine + 17 L-proline + 3 L-histidine + 7 L-phenylalanine + 9 L-tyrosine  (cytoplasm)

12991. KLMA_30526 folding into c
   KLMA 30526 peptide → KLMA 30526 folding  (cytoplasm)

12992. KLMA_30526 Misfolding
   KLMA 30526 folding → KLMA 30526 misfolding  (cytoplasm)

12993. KLMA_30526 Misfolding
   KLMA 30526 misfolding → KLMA 30526 subunit  (cytoplasm)

12994. r_KLMA_30526_subunit_degradation
   425 ATP + 425 H2O + KLMA 30526 subunit → 425 H+ + 425 ADP + 425 phosphate + 24 L-glycine + 24 L-serine + 28 L-glutamate + 7 L-glutamine + 23 L-aspartate + 17 L-alanine + 7 L-asparagine + 20 L-arginine + 19 L-threonine + 9 L-cysteine + 2 L-tryptophan + 6 L-methionine + 38 L-leucine + 20 L-valine + 30 L-isoleucine + 24 L-lysine + 14 L-proline + 4 L-histidine + 8 L-phenylalanine + 4 L-tyrosine  (cytoplasm)

12995. KLMA_30539 signal peptide recognition
   KLMA 30539 peptide → KLMA 30539 translocate 1  (cytoplasm)

12996. KLMA_30539 signal peptide recognition
   KLMA 30539 translocate 1 → KLMA 30539 translocate 2  (cytoplasm)

12997. Biding of KLMA_30539-SRPC-SRC to the translocator SEC61C SRCPC and SRC dissociation
   2 H2O + 2 GTP + KLMA 30539 translocate 2 → H+ + 2 phosphate + 2 GDP + KLMA 30539 translocate 3  (cytoplasm)

12998. Biding of KLMA_30539-SRPC-SRC to the translocator SEC61C alternative SRCPC and SRC dissociation
   2 H2O + 2 GTP + KLMA 30539 translocate 2 → H+ + 2 phosphate + 2 GDP + KLMA 30539 translocate 3  (cytoplasm)

12999. KLMA_30545 signal peptide recognition
   KLMA 30545 peptide → KLMA 30545 translocate 1  (cytoplasm)

13000. KLMA_30545 signal peptide recognition
   KLMA 30545 translocate 1 → KLMA 30545 translocate 2  (cytoplasm)

13001. Biding of KLMA_30545-SRPC-SRC to the translocator SEC61C SRCPC and SRC dissociation
   2 H2O + 2 GTP + KLMA 30545 translocate 2 → H+ + 2 phosphate + 2 GDP + KLMA 30545 translocate 3  (cytoplasm)

13002. Biding of KLMA_30545-SRPC-SRC to the translocator SEC61C alternative SRCPC and SRC dissociation
   2 H2O + 2 GTP + KLMA 30545 translocate 2 → H+ + 2 phosphate + 2 GDP + KLMA 30545 translocate 3  (cytoplasm)

13003. KLMA_30556 folding into c
   KLMA 30556 peptide → KLMA 30556 folding  (cytoplasm)

13004. KLMA_30556 Misfolding
   KLMA 30556 folding → KLMA 30556 misfolding  (cytoplasm)

13005. KLMA_30556 Misfolding
   KLMA 30556 misfolding → KLMA 30556 subunit  (cytoplasm)

13006. r_KLMA_30556_subunit_degradation
   737 ATP + 737 H2O + KLMA 30556 subunit → 737 H+ + 737 ADP + 737 phosphate + 35 L-glycine + 33 L-serine + 38 L-glutamate + 21 L-glutamine + 33 L-aspartate + 27 L-alanine + 37 L-asparagine + 21 L-arginine + 25 L-threonine + 8 L-cysteine + 10 L-tryptophan + 14 L-methionine + 56 L-leucine + 34 L-valine + 38 L-isoleucine + 44 L-lysine + 27 L-proline + 18 L-histidine + 29 L-phenylalanine + 20 L-tyrosine  (cytoplasm)

13007. KLMA_30557 folding into c
   KLMA 30557 peptide → KLMA 30557 folding  (cytoplasm)

13008. KLMA_30557 Misfolding
   KLMA 30557 folding → KLMA 30557 misfolding  (cytoplasm)

13009. KLMA_30557 Misfolding
   KLMA 30557 misfolding → KLMA 30557 subunit  (cytoplasm)

13010. r_KLMA_30557_subunit_degradation
   471 ATP + 471 H2O + KLMA 30557 subunit → 471 H+ + 471 ADP + 471 phosphate + 12 L-glycine + 26 L-serine + 28 L-glutamate + 14 L-glutamine + 27 L-aspartate + 10 L-alanine + 18 L-asparagine + 10 L-arginine + 22 L-threonine + 13 L-cysteine + 6 L-tryptophan + 10 L-methionine + 29 L-leucine + 23 L-valine + 25 L-isoleucine + 29 L-lysine + 12 L-proline + 9 L-histidine + 24 L-phenylalanine + 17 L-tyrosine  (cytoplasm)

13011. KLMA_30562 folding into c
   KLMA 30562 peptide → KLMA 30562 folding  (cytoplasm)

13012. KLMA_30562 Misfolding
   KLMA 30562 folding → KLMA 30562 misfolding  (cytoplasm)

13013. KLMA_30562 Misfolding
   KLMA 30562 misfolding → KLMA 30562 subunit  (cytoplasm)

13014. r_KLMA_30562_subunit_degradation
   384 ATP + 384 H2O + KLMA 30562 subunit → 384 H+ + 384 ADP + 384 phosphate + 17 L-glycine + 18 L-serine + 29 L-glutamate + 10 L-glutamine + 16 L-aspartate + 7 L-alanine + 11 L-asparagine + 5 L-arginine + 18 L-threonine + L-cysteine + 8 L-tryptophan + 5 L-methionine + 34 L-leucine + 26 L-valine + 13 L-isoleucine + 27 L-lysine + 19 L-proline + 12 L-histidine + 12 L-phenylalanine + 9 L-tyrosine  (cytoplasm)

13015. KLMA_30577 folding into c
   KLMA 30577 peptide → KLMA 30577 folding  (cytoplasm)

13016. KLMA_30577 Misfolding
   KLMA 30577 folding → KLMA 30577 misfolding  (cytoplasm)

13017. KLMA_30577 Misfolding
   KLMA 30577 misfolding → KLMA 30577 subunit  (cytoplasm)

13018. r_KLMA_30577_subunit_degradation
   439 ATP + 439 H2O + KLMA 30577 subunit → 439 H+ + 439 ADP + 439 phosphate + 14 L-glycine + 16 L-serine + 25 L-glutamate + 13 L-glutamine + 22 L-aspartate + 21 L-alanine + 21 L-asparagine + 19 L-arginine + 17 L-threonine + 6 L-cysteine + 5 L-tryptophan + 5 L-methionine + 30 L-leucine + 24 L-valine + 20 L-isoleucine + 21 L-lysine + 21 L-proline + 11 L-histidine + 14 L-phenylalanine + 14 L-tyrosine  (cytoplasm)

13019. KLMA_30583_Post_translation_PSTA_sec_RAC_complex
   KLMA 30583 peptide → KLMA 30583 translocate 1  (cytoplasm)

13020. KLMA_30583_Post_translation_PSTA_sec_Ssa1_Ydj1_Snl1_complex
   ATP + H2O + KLMA 30583 translocate 1 → H+ + ADP + phosphate + KLMA 30583 translocate 2  (cytoplasm)

13021. KLMA_30583_Post_translation_PSTA_sec_SEC61SEC63C_complex
   KLMA 30583 translocate 2 → KLMA 30583 translocate 3  (cytoplasm)

13022. KLMA_30588 folding into c
   KLMA 30588 peptide → KLMA 30588 folding  (cytoplasm)

13023. KLMA_30588 Misfolding
   KLMA 30588 folding → KLMA 30588 misfolding  (cytoplasm)

13024. KLMA_30588 Misfolding
   KLMA 30588 misfolding → KLMA 30588 subunit  (cytoplasm)

13025. r_KLMA_30588_subunit_degradation
   696 ATP + 696 H2O + KLMA 30588 subunit → 696 H+ + 696 ADP + 696 phosphate + 22 L-glycine + 45 L-serine + 26 L-glutamate + 13 L-glutamine + 35 L-aspartate + 24 L-alanine + 31 L-asparagine + 15 L-arginine + 29 L-threonine + 17 L-cysteine + 9 L-tryptophan + 13 L-methionine + 72 L-leucine + 31 L-valine + 30 L-isoleucine + 33 L-lysine + 29 L-proline + 17 L-histidine + 24 L-phenylalanine + 22 L-tyrosine  (cytoplasm)

13026. KLMA_30595_Post_translation_PSTA_sec_RAC_complex
   KLMA 30595 peptide → KLMA 30595 translocate 1  (cytoplasm)

13027. KLMA_30595_Post_translation_PSTA_sec_Ssa1_Ydj1_Snl1_complex
   ATP + H2O + KLMA 30595 translocate 1 → H+ + ADP + phosphate + KLMA 30595 translocate 2  (cytoplasm)

13028. KLMA_30595_Post_translation_PSTA_sec_SEC61SEC63C_complex
   KLMA 30595 translocate 2 → KLMA 30595 translocate 3  (cytoplasm)

13029. KLMA_30601_Post_translation_PSTA_sec_RAC_complex
   KLMA 30601 peptide → KLMA 30601 translocate 1  (cytoplasm)

13030. KLMA_30601_Post_translation_PSTA_sec_Ssa1_Ydj1_Snl1_complex
   ATP + H2O + KLMA 30601 translocate 1 → H+ + ADP + phosphate + KLMA 30601 translocate 2  (cytoplasm)

13031. KLMA_30601_Post_translation_PSTA_sec_SEC61SEC63C_complex
   KLMA 30601 translocate 2 → KLMA 30601 translocate 3  (cytoplasm)

13032. KLMA_30602 folding into c
   KLMA 30602 peptide → KLMA 30602 folding  (cytoplasm)

13033. KLMA_30602 Misfolding
   KLMA 30602 folding → KLMA 30602 misfolding  (cytoplasm)

13034. KLMA_30602 Misfolding
   KLMA 30602 misfolding → KLMA 30602 subunit  (cytoplasm)

13035. r_KLMA_30602_subunit_degradation
   919 ATP + 919 H2O + KLMA 30602 subunit → 919 H+ + 919 ADP + 919 phosphate + 48 L-glycine + 48 L-serine + 44 L-glutamate + 21 L-glutamine + 43 L-aspartate + 56 L-alanine + 22 L-asparagine + 27 L-arginine + 50 L-threonine + 7 L-cysteine + 11 L-tryptophan + 10 L-methionine + 62 L-leucine + 55 L-valine + 37 L-isoleucine + 48 L-lysine + 41 L-proline + 16 L-histidine + 29 L-phenylalanine + 33 L-tyrosine  (cytoplasm)

13036. KLMA_30607_Post_translation_PSTA_sec_RAC_complex
   KLMA 30607 peptide → KLMA 30607 translocate 1  (cytoplasm)

13037. KLMA_30607_Post_translation_PSTA_sec_Ssa1_Ydj1_Snl1_complex
   ATP + H2O + KLMA 30607 translocate 1 → H+ + ADP + phosphate + KLMA 30607 translocate 2  (cytoplasm)

13038. KLMA_30607_Post_translation_PSTA_sec_SEC61SEC63C_complex
   KLMA 30607 translocate 2 → KLMA 30607 translocate 3  (cytoplasm)

13039. KLMA_30617 signal peptide recognition
   KLMA 30617 peptide → KLMA 30617 translocate 1  (cytoplasm)

13040. KLMA_30617 signal peptide recognition
   KLMA 30617 translocate 1 → KLMA 30617 translocate 2  (cytoplasm)

13041. Biding of KLMA_30617-SRPC-SRC to the translocator SEC61C SRCPC and SRC dissociation
   2 H2O + 2 GTP + KLMA 30617 translocate 2 → H+ + 2 phosphate + 2 GDP + KLMA 30617 translocate 3  (cytoplasm)

13042. Biding of KLMA_30617-SRPC-SRC to the translocator SEC61C alternative SRCPC and SRC dissociation
   2 H2O + 2 GTP + KLMA 30617 translocate 2 → H+ + 2 phosphate + 2 GDP + KLMA 30617 translocate 3  (cytoplasm)

13043. KLMA_30634 folding into c
   KLMA 30634 peptide → KLMA 30634 folding  (cytoplasm)

13044. KLMA_30634 Misfolding
   KLMA 30634 folding → KLMA 30634 misfolding  (cytoplasm)

13045. KLMA_30634 Misfolding
   KLMA 30634 misfolding → KLMA 30634 subunit  (cytoplasm)

13046. r_KLMA_30634_subunit_degradation
   434 ATP + 434 H2O + KLMA 30634 subunit → 434 H+ + 434 ADP + 434 phosphate + 19 L-glycine + 23 L-serine + 28 L-glutamate + 11 L-glutamine + 21 L-aspartate + 40 L-alanine + 10 L-asparagine + 8 L-arginine + 20 L-threonine + 2 L-tryptophan + 5 L-methionine + 28 L-leucine + 26 L-valine + 24 L-isoleucine + 32 L-lysine + 10 L-proline + 4 L-histidine + 14 L-phenylalanine + 10 L-tyrosine  (cytoplasm)